One subsystem of blankName (saracardoso/Metabolic_Models), a genome-scale metabolic model of Homo sapiens: 4034 reactions and 586 genes (part 16 of 23).

2820. Transport of N-Acetylmethionine, Extracellular, EC 3.1.4.2
   Na+ [cytosol] + N-acetylmethionine [cytosol] => Na+ [extracellular] + N-acetylmethionine [extracellular]
   Genes: SLC13A3
   Evidence: PMID 15337171, 21554324 Closed in the default model.

2821. Transport of N-Acetylmethionine, Intracellular, EC 3.5.1.17
   N-acetylmethionine [cytosol] => N-acetylmethionine [mitochondria]
   Evidence: PMID 15337171, 21554324 Closed in the default model.

2822. Transport of Lithocholate, Intracellular
   lithocholate [endoplasmic reticulum] => lithocholate [cytosol] Closed in the default model.

2823. Transport of Lithocholate, Intracellular
   lithocholate [peroxisome] => lithocholate [cytosol] Closed in the default model.

2824. Transport of Deoxycholate
   3alpha,12alpha-dihydroxy-5beta-cholanate [cytosol] + ATP [cytosol] + H2O [cytosol] => ADP [cytosol] + H+ [cytosol] + Pi [cytosol] + 3alpha,12alpha-dihydroxy-5beta-cholanate [extracellular]
   Genes: ABCB11 or ABCC3 or ABCC11 Closed in the default model.

2825. Transport of 13(S)-HPODE, Active
   13(S)-HPODE [cytosol] + ATP [cytosol] + H2O [cytosol] => ADP [cytosol] + H+ [cytosol] + Pi [cytosol] + 13(S)-HPODE [extracellular]
   Evidence: PMID 9831619, 5555776, 23104810 Closed in the default model.

2826. Transport of 13(S)-HPODE, Diffusion
   13(S)-HPODE [cytosol] <=> 13(S)-HPODE [extracellular]

2827. Transport of 5(S)-HETE, Active Transport
   5(S)-HETE [cytosol] + ATP [cytosol] + H2O [cytosol] => ADP [cytosol] + H+ [cytosol] + Pi [cytosol] + 5(S)-HETE [extracellular]
   Evidence: PMID 9831619, 5555776, 23104810 Closed in the default model.

2828. Transport of 5(S)-HETE, Diffusion
   5(S)-HETE [cytosol] <=> 5(S)-HETE [extracellular]

2829. Transport of Taurodeoxycholate
   ATP [cytosol] + H2O [cytosol] + taurodeoxycholate [cytosol] => ADP [cytosol] + H+ [cytosol] + Pi [cytosol] + taurodeoxycholate [extracellular]
   Genes: ABCB11 or ABCC3 or ABCC11
   Rhea 50081, 50080 Closed in the default model.

2830. Transport of Prostaglandin A2, Intracellular
   prostaglandin A2 [mitochondria] => prostaglandin A2 [cytosol] Closed in the default model.

2831. Transport of Prostaglandin J2, Diffusion
   prostaglandin J2 [cytosol] => prostaglandin J2 [extracellular] Closed in the default model.

2832. Transport of Lipoxin A4, Proton Symport
   H+ [cytosol] + lipoxin A4 [cytosol] <=> H+ [extracellular] + lipoxin A4 [extracellular]
   Evidence: PMID 7810593

2833. Transport of Lipoxin B4, Proton Symport
   H+ [cytosol] + lipoxin B4 [cytosol] => H+ [extracellular] + lipoxin B4 [extracellular]
   Evidence: PMID 7810593 Closed in the default model.

2834. Transport of Anandamide, Diffusion
   anandamide [cytosol] <=> anandamide [extracellular]
   Evidence: PMID 15979096, 15930521

2835. Transport of 5, 6-EET, Active Transport
   5,6-EET [cytosol] + ATP [cytosol] + H2O [cytosol] => ADP [cytosol] + H+ [cytosol] + Pi [cytosol] + 5,6-EET [extracellular]
   Evidence: PMID 9831619, 5555776, 23104810 Closed in the default model.

2836. Transport of 5, 6-EET, Diffusion
   5,6-EET [cytosol] <=> 5,6-EET [extracellular]

2837. Transport of 8, 9-EET, Diffusion
   8,9-EET [cytosol] <=> 8,9-EET [extracellular]

2838. Transport of 8, 9-EET, Active Transport
   8,9-EET [cytosol] + ATP [cytosol] + H2O [cytosol] => ADP [cytosol] + H+ [cytosol] + Pi [cytosol] + 8,9-EET [extracellular]
   Evidence: PMID 9831619, 5555776, 23104810 Closed in the default model.

2839. Transport of 9 (10)-Epome, Active Transport
   9(10)-EpOME [cytosol] + ATP [cytosol] + H2O [cytosol] => ADP [cytosol] + H+ [cytosol] + Pi [cytosol] + 9(10)-EpOME [extracellular]
   Evidence: PMID 9831619, 5555776, 23104810 Closed in the default model.

2840. Transport of 9 (10)-Epome, Diffusion
   9(10)-EpOME [cytosol] <=> 9(10)-EpOME [extracellular]

2841. Transport of 12 (13)-Epome, FATP
   12(13)-EpOME [cytosol] + ATP [cytosol] + H2O [cytosol] => ADP [cytosol] + H+ [cytosol] + Pi [cytosol] + 12(13)-EpOME [extracellular]
   Evidence: PMID 9831619, 5555776, 23104810 Closed in the default model.

2842. Transport of 12 (13)-Epome, Diffusion
   12(13)-EpOME [cytosol] <=> 12(13)-EpOME [extracellular]

2843. Transport of 6-Oxo-Prostaglandin F1Alpha, Intracellular
   6-oxo-prostaglandin F1alpha [endoplasmic reticulum] <=> 6-oxo-prostaglandin F1alpha [cytosol]

2844. Transport of 5Beta-Cholestane-3Alpha, 7Alpha, 12Alpha, 24S, 25-Pentol, Active Transport
   ATP [cytosol] + H2O [cytosol] + 5beta-cholestane-3alpha,7alpha,12alpha,24s,25-pentol [cytosol] => ADP [cytosol] + H+ [cytosol] + Pi [cytosol] + 5beta-cholestane-3alpha,7alpha,12alpha,24s,25-pentol [extracellular]
   Genes: ABCB11 or ABCC3 or ABCC11 Closed in the default model.

2845. Active Transport of 8-Dehydrocholesterol
   ATP [cytosol] + H2O [cytosol] + 8-Dehydrocholesterol [cytosol] => ADP [cytosol] + H+ [cytosol] + Pi [cytosol] + 8-Dehydrocholesterol [extracellular] Closed in the default model.

2846. Transport of 8-Dehydrocholesterol, Diffusion
   8-Dehydrocholesterol [cytosol] => 8-Dehydrocholesterol [extracellular] Closed in the default model.

2847. Transport of Acetyl-Alanine
   N-acetyl-L-alanine [cytosol] => N-acetyl-L-alanine [extracellular] Closed in the default model.

2848. Transport of N-Acetyl-L-Asparagine
   N-acetyl-L-asparagine [cytosol] => N-acetyl-L-asparagine [extracellular] Closed in the default model.

2849. Transport for Beta-Hydroxy-Beta-Methylbutyrate
   beta-hydroxy-beta-methylbutyrate [cytosol] <=> beta-hydroxy-beta-methylbutyrate [extracellular]

2850. Transport of 6-Trans-Leukotriene B4, Active Transport
   6-trans-LTB4 [cytosol] + ATP [cytosol] + H2O [cytosol] => ADP [cytosol] + H+ [cytosol] + Pi [cytosol] + 6-trans-LTB4 [extracellular]
   Evidence: PMID 7966417

2851. Transport of Cis, Cis-11, 14-Eicosadienoyl Coenzyme A, Active Transport
   ATP [cytosol] + H2O [cytosol] + Cis,Cis-11,14-Eicosadienoic Acid [cytosol] => ADP [cytosol] + H+ [cytosol] + Pi [cytosol] + Cis,Cis-11,14-Eicosadienoic Acid [extracellular]
   Evidence: PMID 24653705, 9831619, 5555776, 23104810 Closed in the default model.

2852. Transport of Cis, Cis-11, 14-Eicosadienoyl Coenzyme A, Diffusion
   Cis,Cis-11,14-Eicosadienoic Acid [cytosol] <=> Cis,Cis-11,14-Eicosadienoic Acid [extracellular]

2853. Transport of Androsterone Sulfate
   androsterone sulfate [cytosol] <=> androsterone sulfate [extracellular]
   Evidence: PMID 20649839, 16317684

2854. Transport of 5, 12, 20-Trihete, Active Transport
   5,12,20-TriHETE [cytosol] + ATP [cytosol] + H2O [cytosol] => ADP [cytosol] + H+ [cytosol] + Pi [cytosol] + 5,12,20-TriHETE [extracellular]
   Evidence: PMID 7966417 Closed in the default model.

2855. Transport of Leukotriene B5, Active Transport
   ATP [cytosol] + H2O [cytosol] + leukotriene B5 [cytosol] => ADP [cytosol] + H+ [cytosol] + Pi [cytosol] + leukotriene B5 [extracellular]
   Evidence: PMID 7966417

2856. Intracellular Transport of Cortisone
   cortisone [endoplasmic reticulum] => cortisone [cytosol]
   Evidence: PMID 20649839, 16317684 Closed in the default model.

2857. Extracellular Transport of Cortisone
   cortisone [cytosol] <=> cortisone [extracellular]
   Evidence: PMID 20649839, 16317684

2858. Transport of Dodecanedioic Acid by FATP
   ATP [cytosol] + H2O [cytosol] + Dodecanedioic Acid [cytosol] => ADP [cytosol] + H+ [cytosol] + Pi [cytosol] + Dodecanedioic Acid [extracellular]
   Evidence: PMID 24653705, 9831619, 5555776, 23104810 Closed in the default model.

2859. Transport of Dodecanedioic Acid by Diffusion
   Dodecanedioic Acid [cytosol] <=> Dodecanedioic Acid [extracellular]

2860. Transport of N-Formimidoyl-L-Glutamate
   N-formimino-L-glutamate [cytosol] => N-formimino-L-glutamate [extracellular] Closed in the default model.

2861. Transport of Galactitol
   galactitol [cytosol] <=> galactitol [extracellular]
   Rhea 33146, 33143

2862. Transport of Glycerol-2-Phosphate
   2 H+ [cytosol] + Glycerol 2-Phosphate [cytosol] => 2 H+ [extracellular] + Glycerol 2-Phosphate [extracellular] Closed in the default model.

2863. Transport of Hexadecanediocacid by FATP
   ATP [cytosol] + H2O [cytosol] + Hexadecanediocacid [cytosol] => ADP [cytosol] + H+ [cytosol] + Pi [cytosol] + Hexadecanediocacid [extracellular]
   Evidence: PMID 24653705, 9831619, 5555776, 23104810 Closed in the default model.

2864. Transport of Hexadecanediocacid by Diffusion
   Hexadecanediocacid [cytosol] <=> Hexadecanediocacid [extracellular]
   Evidence: PMID 10331655, 11478366

2865. Transport of Homogentisate
   homogentisate [cytosol] <=> homogentisate [extracellular]

2866. Transport of Homocitrulline
   Homocitrulline [cytosol] <=> Homocitrulline [extracellular]

2867. 3- (3-Hydroxyphenyl)Propionate Transport via Proton Symport, Reversible into Caco 2 Cells
   H+ [extracellular] + 3-(3-Hydroxy-Phenyl)Propionate [extracellular] <=> H+ [cytosol] + 3-(3-Hydroxy-Phenyl)Propionate [cytosol]
   Evidence: PMID 15479001, 12663291, 12739169
   MetaNetX MNXR100696

2868. Transport of Hexanoate, Peroxisome
   hexanoyl-CoA [peroxisome] => hexanoyl-CoA [cytosol] Closed in the default model.

2869. MAR00169
   hexanoyl-CoA [cytosol] <=> hexanoyl-CoA [mitochondria]
   Genes: DBI

2870. Transport of Hexanoate, Cytosol
   hexanoyl-CoA [cytosol] <=> hexanoyl-CoA [extracellular]

2871. Transport of W-Carboxy Leukotriene B4, Active Transport
   20-COOH-LTB4 [cytosol] + ATP [cytosol] + H2O [cytosol] => ADP [cytosol] + H+ [cytosol] + Pi [cytosol] + 20-COOH-LTB4 [extracellular]
   Evidence: PMID 7966417 Closed in the default model.

2872. Transport of W-Hydroxyl Leukotriene B4, Intracellular Transport
   20-OH-LTB4 [endoplasmic reticulum] + ATP [endoplasmic reticulum] + H2O [endoplasmic reticulum] => 20-OH-LTB4 [cytosol] + ADP [endoplasmic reticulum] + H+ [endoplasmic reticulum] + Pi [endoplasmic reticulum]
   Evidence: PMID 7966417 Closed in the default model.

2873. Transport of W-Hydroxyl Leukotriene B4, Active Transport
   20-OH-LTB4 [cytosol] + ATP [cytosol] + H2O [cytosol] => ADP [cytosol] + H+ [cytosol] + Pi [cytosol] + 20-OH-LTB4 [extracellular]
   Evidence: PMID 7966417 Closed in the default model.

2874. Transport of L-Pipecolic Acid by Sodium Symport, Extracellular
   Na+ [cytosol] + L-pipecolate [cytosol] <=> Na+ [extracellular] + L-pipecolate [extracellular]
   Evidence: PMID 7464982

2875. Transport of L-Pipecolic Acid by Sodium Symport, Intracellular
   Na+ [cytosol] + L-pipecolate [cytosol] <=> L-pipecolate [peroxisome] + Na+ [peroxisome]
   Evidence: PMID 7464982

2876. Transport of Lathosterol, Energy Dependant
   ATP [cytosol] + H2O [cytosol] + lathosterol [cytosol] => ADP [cytosol] + H+ [cytosol] + Pi [cytosol] + lathosterol [extracellular] Closed in the default model.

2877. Transport of Lathosterol, Diffusion
   lathosterol [cytosol] <=> lathosterol [extracellular]

2878. Transport of (R)-Mevalonate
   (R)-mevalonate [cytosol] <=> (R)-mevalonate [extracellular]
   Evidence: PMID 3643925

2879. Transport of N- (Omega)-Hydroxyarginine, Diffusion
   N-(omega)-hydroxyarginine [cytosol] => N-(omega)-hydroxyarginine [extracellular] Closed in the default model.

2880. Transport of Phenylacetate by Diffusion
   phenylacetate [cytosol] <=> phenylacetate [extracellular]

2881. Transport of Erythro-5-Hydroxy-L-Lysinium, Diffusion
   L-hydroxylysine [cytosol] <=> L-hydroxylysine [extracellular]

2882. Transport of O-Phospho-L-Serine, Diffusion
   3-phosphoserine [cytosol] <=> 3-phosphoserine [extracellular]

2883. Transport of L-Saccharopinate, Intracellular
   saccharopine [cytosol] => saccharopine [mitochondria] Closed in the default model.

2884. Transport of L-Saccharopinate, Extracellular
   saccharopine [cytosol] => saccharopine [extracellular] Closed in the default model.

2885. Transport of Sebacic Acid by Diffusion
   Sebacicacid [cytosol] <=> Sebacicacid [extracellular]
   Evidence: PMID 20086080, 16829065, 19801636, 10446294

2886. Transport of Suberic Acid by Diffusion
   Suberic Acid [cytosol] <=> Suberic Acid [extracellular]
   Evidence: PMID 20086080, 16829065, 19801636, 10446294

2887. Transport of Cis-5, 8-Tetradecadienoic Acid, Active Transport
   ATP [cytosol] + H2O [cytosol] + Cia-5,8, Tetradecadienoic Acid [cytosol] => ADP [cytosol] + H+ [cytosol] + Pi [cytosol] + Cia-5,8, Tetradecadienoic Acid [extracellular]
   Evidence: PMID 24653705, 9831619, 5555776, 23104810 Closed in the default model.

2888. Transport of Cis-5, 8-Tetradecadienoic Acid, Diffusion
   Cia-5,8, Tetradecadienoic Acid [cytosol] => Cia-5,8, Tetradecadienoic Acid [extracellular] Closed in the default model.

2889. Transport of L-Threonate by Active Transport
   ATP [cytosol] + H2O [cytosol] + threonate [cytosol] => ADP [cytosol] + H+ [cytosol] + Pi [cytosol] + threonate [extracellular]
   Evidence: PMID 10420182 Closed in the default model.

2890. Transport of Urocanate
   urocanate [cytosol] <=> urocanate [extracellular]

2891. Transport of W-Hydroxyl Arachidonic Acid, Intracellular
   10-HETE [endoplasmic reticulum] + ATP [endoplasmic reticulum] + H2O [endoplasmic reticulum] => 10-HETE [cytosol] + ADP [endoplasmic reticulum] + H+ [endoplasmic reticulum] + Pi [endoplasmic reticulum]
   Evidence: PMID 24653705, 9831619, 5555776, 23104810 Closed in the default model.

2892. Transport of Acetyl Isoleucine, Intracellular
   Acetyl Isoleucine (Chemspider Id: 9964364) [mitochondria] => Acetyl Isoleucine (Chemspider Id: 9964364) [cytosol] Closed in the default model.

2893. Transport of Acetyl Isoleucine, Extracellular
   Acetyl Isoleucine (Chemspider Id: 9964364) [cytosol] => Acetyl Isoleucine (Chemspider Id: 9964364) [extracellular] Closed in the default model.

2894. Transport of Acetyl Leucine, Intracellular
   N-Acetylleucine [mitochondria] => N-Acetylleucine [cytosol] Closed in the default model.

2895. Transport of Acetyl Leucine, Extracellular
   N-Acetylleucine [cytosol] => N-Acetylleucine [extracellular] Closed in the default model.

2896. Transport of Acetyl Homoserine, Intracellular
   Acetylhomoserine [mitochondria] => Acetylhomoserine [cytosol] Closed in the default model.

2897. Transport of Acetyl Homoserine, Extracellular
   Acetylhomoserine [cytosol] => Acetylhomoserine [extracellular] Closed in the default model.

2898. Transport of Phenylacetylglycine, Extracellular
   Phenylacetylglycine_phacgly [cytosol] => Phenylacetylglycine_phacgly [extracellular] Closed in the default model.

2899. Transport of Estriol
   ATP [cytosol] + estriol [cytosol] + H2O [cytosol] => ADP [cytosol] + estriol [extracellular] + H+ [cytosol] + Pi [cytosol]
   Evidence: PMID 19489700

2900. P-Cresol Uptake into the Liver
   P-Cresol [extracellular] => P-Cresol [cytosol]
   Evidence: PMID 21343587 Closed in the default model.

2901. Transport of Trehalose, Reversible
   trehalose [extracellular] => trehalose [cytosol]
   Evidence: PMID 12065209 Closed in the default model.

2902. Transport of 16Alpha-Hydroxyestrone
   16alpha-hydroxyestrone [cytosol] <=> 16alpha-hydroxyestrone [extracellular]
   Evidence: PMID 24870542

2903. Transport of Maltotetraose, Reversible
   maltotetraose [extracellular] <=> maltotetraose [cytosol]
   Evidence: PMID 24870542
   MetaNetX MNXR101361

2904. Transport of 6,7-Dihydrobiopterin
   dihydrobiopterin [cytosol] <=> dihydrobiopterin [extracellular]
   Evidence: PMID 24870542

2905. Transport of AlaArgCys, Extracellular
   H+ [extracellular] + Alanyl-Arginyl-Cysteine [extracellular] => H+ [cytosol] + Alanyl-Arginyl-Cysteine [cytosol]
   Genes: SLC15A1 or SLC15A2 Closed in the default model.

2906. Transport of AlaArgGly, Extracellular
   H+ [extracellular] + Alanyl-Arginyl-Glycine [extracellular] => H+ [cytosol] + Alanyl-Arginyl-Glycine [cytosol]
   Genes: SLC15A1 or SLC15A2 Closed in the default model.

2907. Transport of AlaAsnLeu, Extracellular
   H+ [extracellular] + Alanyl-Asparaginyl-Leucine [extracellular] => H+ [cytosol] + Alanyl-Asparaginyl-Leucine [cytosol]
   Genes: SLC15A1 or SLC15A2 Closed in the default model.

2908. Transport of AlaGlyLys, Extracellular
   H+ [extracellular] + Alanyl-Glycyl-Lysine [extracellular] => H+ [cytosol] + Alanyl-Glycyl-Lysine [cytosol]
   Genes: SLC15A1 or SLC15A2 Closed in the default model.

2909. Transport of AlaHisAla, Extracellular
   H+ [extracellular] + Alanyl-Histidyl-Alanine [extracellular] => H+ [cytosol] + Alanyl-Histidyl-Alanine [cytosol]
   Genes: SLC15A1 or SLC15A2 Closed in the default model.

2910. Transport of AlaLysThr, Extracellular
   H+ [extracellular] + Alanyl-Lysine-Threonine [extracellular] => H+ [cytosol] + Alanyl-Lysine-Threonine [cytosol]
   Genes: SLC15A1 or SLC15A2 Closed in the default model.

2911. Transport of ArgAlaAla, Extracellular
   H+ [extracellular] + Arginyl-Alanyl-Alanine [extracellular] => H+ [cytosol] + Arginyl-Alanyl-Alanine [cytosol]
   Genes: SLC15A1 or SLC15A2 Closed in the default model.

2912. Transport of ArgAlaPhe, Extracellular
   H+ [extracellular] + Arginyl-Alanine-Phenylalanine [extracellular] => H+ [cytosol] + Arginyl-Alanine-Phenylalanine [cytosol]
   Genes: SLC15A1 or SLC15A2 Closed in the default model.

2913. Transport of ArgAlaThr, Extracellular
   H+ [extracellular] + Arginyl-Alanyl-Threonine [extracellular] => H+ [cytosol] + Arginyl-Alanyl-Threonine [cytosol]
   Genes: SLC15A1 or SLC15A2 Closed in the default model.

2914. Transport of ArgArg, Extracellular
   H+ [extracellular] + Arginyl-Arginine [extracellular] => H+ [cytosol] + Arginyl-Arginine [cytosol]
   Genes: SLC15A1 or SLC15A2 Closed in the default model.

2915. Transport of ArgArgLys, Extracellular
   H+ [extracellular] + Arginyl-Arginyl-Lysine [extracellular] => H+ [cytosol] + Arginyl-Arginyl-Lysine [cytosol]
   Genes: SLC15A1 or SLC15A2 Closed in the default model.

2916. Transport of ArgArgMet, Extracellular
   H+ [extracellular] + Arginyl-Arginyl-Metheonine [extracellular] => H+ [cytosol] + Arginyl-Arginyl-Metheonine [cytosol]
   Genes: SLC15A1 or SLC15A2 Closed in the default model.

2917. Transport of ArgCysGly, Extracellular
   H+ [extracellular] + Arginyl-Cystinyl-Glycine [extracellular] => H+ [cytosol] + Arginyl-Cystinyl-Glycine [cytosol]
   Genes: SLC15A1 or SLC15A2 Closed in the default model.

2918. Transport of ArgCysSer, Extracellular
   H+ [extracellular] + Arginyl-Cystinyl-Serine [extracellular] => H+ [cytosol] + Arginyl-Cystinyl-Serine [cytosol]
   Genes: SLC15A1 or SLC15A2 Closed in the default model.

2919. Transport of ArgGluGlu, Extracellular
   H+ [extracellular] + Arginyl-Glutamyl-Glutamate [extracellular] => H+ [cytosol] + Arginyl-Glutamyl-Glutamate [cytosol]
   Genes: SLC15A1 or SLC15A2 Closed in the default model.

2920. Transport of ArgGluPro, Extracellular
   H+ [extracellular] + Arginyl-Glutamyl-Proline [extracellular] => H+ [cytosol] + Arginyl-Glutamyl-Proline [cytosol]
   Genes: SLC15A1 or SLC15A2 Closed in the default model.

2921. Transport of ArgGlyGly, Extracellular
   H+ [extracellular] + Arginyl-Glycyl-Glycine [extracellular] => H+ [cytosol] + Arginyl-Glycyl-Glycine [cytosol]
   Genes: SLC15A1 or SLC15A2 Closed in the default model.

2922. Transport of ArgHisThr, Extracellular
   H+ [extracellular] + Arginyl-Histidyl-Threonine [extracellular] => H+ [cytosol] + Arginyl-Histidyl-Threonine [cytosol]
   Genes: SLC15A1 or SLC15A2 Closed in the default model.

2923. Transport of ArgLeuPhe, Extracellular
   H+ [extracellular] + Arginyl-Leucyl-Phenylalanine [extracellular] => H+ [cytosol] + Arginyl-Leucyl-Phenylalanine [cytosol]
   Genes: SLC15A1 or SLC15A2 Closed in the default model.

2924. Transport of ArgLysAsp, Extracellular
   H+ [extracellular] + Arginyl-Lysyl-Aspartate [extracellular] => H+ [cytosol] + Arginyl-Lysyl-Aspartate [cytosol]
   Genes: SLC15A1 or SLC15A2 Closed in the default model.

2925. Transport of ArgPheArg, Extracellular
   H+ [extracellular] + Arginyl-Phenylalanine-Arginine [extracellular] => H+ [cytosol] + Arginyl-Phenylalanine-Arginine [cytosol]
   Genes: SLC15A1 or SLC15A2 Closed in the default model.

2926. Transport of ArgProMet, Extracellular
   H+ [extracellular] + Arginyl-Prolyl-Methionine [extracellular] => H+ [cytosol] + Arginyl-Prolyl-Methionine [cytosol]
   Genes: SLC15A1 or SLC15A2 Closed in the default model.

2927. Transport of ArgProThr, Extracellular
   H+ [extracellular] + Arginyl-Prolyl-Threonine [extracellular] => H+ [cytosol] + Arginyl-Prolyl-Threonine [cytosol]
   Genes: SLC15A1 or SLC15A2 Closed in the default model.

2928. Transport of ArgSerSer, Extracellular
   H+ [extracellular] + Arginyl-Seryl-Serine [extracellular] => H+ [cytosol] + Arginyl-Seryl-Serine [cytosol]
   Genes: SLC15A1 or SLC15A2 Closed in the default model.

2929. Transport of ArgtyrVal, Extracellular
   H+ [extracellular] + Argtyrval [extracellular] => H+ [cytosol] + Argtyrval [cytosol]
   Genes: SLC15A1 or SLC15A2 Closed in the default model.

2930. Transport of ArgValCys, Extracellular
   H+ [extracellular] + Arginyl-Valyl-Cysteine [extracellular] => H+ [cytosol] + Arginyl-Valyl-Cysteine [cytosol]
   Genes: SLC15A1 or SLC15A2 Closed in the default model.

2931. Transport of ArgValTrp, Extracellular
   H+ [extracellular] + Arginyl-Valyl-Tryptophan [extracellular] => H+ [cytosol] + Arginyl-Valyl-Tryptophan [cytosol]
   Genes: SLC15A1 or SLC15A2 Closed in the default model.

2932. Transport of AsnAsnArg, Extracellular
   H+ [extracellular] + Asparaginyl-Asparaginyl-Arginine [extracellular] => H+ [cytosol] + Asparaginyl-Asparaginyl-Arginine [cytosol]
   Genes: SLC15A1 or SLC15A2 Closed in the default model.

2933. Transport of AsnCysCys, Extracellular
   H+ [extracellular] + Asparaginyl-Cysteinyl-Cysteine [extracellular] => H+ [cytosol] + Asparaginyl-Cysteinyl-Cysteine [cytosol]
   Genes: SLC15A1 or SLC15A2 Closed in the default model.

2934. Transport of AsnMetPro, Extracellular
   H+ [extracellular] + Asparaginyl-Methionyl-Proline [extracellular] => H+ [cytosol] + Asparaginyl-Methionyl-Proline [cytosol]
   Genes: SLC15A1 or SLC15A2 Closed in the default model.

2935. Transport of AsnPheAsp, Extracellular
   H+ [extracellular] + Asparaginyl-Phenylalanyl-Aspartate [extracellular] => H+ [cytosol] + Asparaginyl-Phenylalanyl-Aspartate [cytosol]
   Genes: SLC15A1 or SLC15A2 Closed in the default model.

2936. Transport of AsnPheCys, Extracellular
   H+ [extracellular] + Asparaginyl-Phenylalanyl-Cysteine [extracellular] => H+ [cytosol] + Asparaginyl-Phenylalanyl-Cysteine [cytosol]
   Genes: SLC15A1 or SLC15A2 Closed in the default model.

2937. Transport of AsntyrGly, Extracellular
   H+ [extracellular] + Asparaginyl-Tyrosyl-Glycine [extracellular] => H+ [cytosol] + Asparaginyl-Tyrosyl-Glycine [cytosol]
   Genes: SLC15A1 or SLC15A2 Closed in the default model.

2938. Transport of AsntyrPhe, Extracellular
   H+ [extracellular] + Asparaginyl-Tyrosyl-Phenylalanine [extracellular] => H+ [cytosol] + Asparaginyl-Tyrosyl-Phenylalanine [cytosol]
   Genes: SLC15A1 or SLC15A2 Closed in the default model.

2939. Transport of AsntyrThr, Extracellular
   H+ [extracellular] + Asparaginyl-Tyrosyl-Threonine [extracellular] => H+ [cytosol] + Asparaginyl-Tyrosyl-Threonine [cytosol]
   Genes: SLC15A1 or SLC15A2 Closed in the default model.

2940. Transport of AspAlaArg, Extracellular
   H+ [extracellular] + Asparaginyl-Alanyl-Arginine [extracellular] => H+ [cytosol] + Asparaginyl-Alanyl-Arginine [cytosol]
   Genes: SLC15A1 or SLC15A2 Closed in the default model.

2941. Transport of AspAsnGlu, Extracellular
   H+ [extracellular] + Aspartyl-Asparaginyl-Glutamate [extracellular] => H+ [cytosol] + Aspartyl-Asparaginyl-Glutamate [cytosol]
   Genes: SLC15A1 or SLC15A2 Closed in the default model.

2942. Transport of AspGlu, Extracellular
   H+ [extracellular] + Aspartyl-Glutamate [extracellular] => H+ [cytosol] + Aspartyl-Glutamate [cytosol]
   Genes: SLC15A1 or SLC15A2 Closed in the default model.

2943. Transport of AspGluPro, Extracellular
   H+ [extracellular] + Aspartyl-Glutamyl-Proline [extracellular] => H+ [cytosol] + Aspartyl-Glutamyl-Proline [cytosol]
   Genes: SLC15A1 or SLC15A2 Closed in the default model.

2944. Transport of AspGluTrp, Extracellular
   H+ [extracellular] + Aspartyl-Glutamyl-Tryptophan [extracellular] => H+ [cytosol] + Aspartyl-Glutamyl-Tryptophan [cytosol]
   Genes: SLC15A1 or SLC15A2 Closed in the default model.

2945. Transport of AspHisCys, Extracellular
   H+ [extracellular] + Aspartyl-Histidyl-Cysteine [extracellular] => H+ [cytosol] + Aspartyl-Histidyl-Cysteine [cytosol]
   Genes: SLC15A1 or SLC15A2 Closed in the default model.

2946. Transport of AspHisPro, Extracellular
   H+ [extracellular] + Aspartyl-Histidyl-Proline [extracellular] => H+ [cytosol] + Aspartyl-Histidyl-Proline [cytosol]
   Genes: SLC15A1 or SLC15A2 Closed in the default model.

2947. Transport of AspLysGlu, Extracellular
   H+ [extracellular] + Aspartyl-Lysyl-Glutamate [extracellular] => H+ [cytosol] + Aspartyl-Lysyl-Glutamate [cytosol]
   Genes: SLC15A1 or SLC15A2 Closed in the default model.

2948. Transport of AspLysHis, Extracellular
   H+ [extracellular] + Aspartyl-Lysyl-Histidine [extracellular] => H+ [cytosol] + Aspartyl-Lysyl-Histidine [cytosol]
   Genes: SLC15A1 or SLC15A2 Closed in the default model.

2949. Transport of AspMetAsp, Extracellular
   H+ [extracellular] + Aspartyl-Methionyl-Aspartate [extracellular] => H+ [cytosol] + Aspartyl-Methionyl-Aspartate [cytosol]
   Genes: SLC15A1 or SLC15A2 Closed in the default model.

2950. Transport of AspProLys, Extracellular
   H+ [extracellular] + Aspartyl-Prolyl-Lysine [extracellular] => H+ [cytosol] + Aspartyl-Prolyl-Lysine [cytosol]
   Genes: SLC15A1 or SLC15A2 Closed in the default model.

2951. Transport of AspValAsn, Extracellular
   H+ [extracellular] + Aspartyl-Valyl-Asparagine [extracellular] => H+ [cytosol] + Aspartyl-Valyl-Asparagine [cytosol]
   Genes: SLC15A1 or SLC15A2 Closed in the default model.

2952. Transport of CysAsnMet, Extracellular
   H+ [extracellular] + Cystyl-Asparaginyl-Methionine [extracellular] => H+ [cytosol] + Cystyl-Asparaginyl-Methionine [cytosol]
   Genes: SLC15A1 or SLC15A2 Closed in the default model.

2953. Transport of CysAspPhe, Extracellular
   H+ [extracellular] + Cystyl-Aspartyl-Phenylalanine [extracellular] => H+ [cytosol] + Cystyl-Aspartyl-Phenylalanine [cytosol]
   Genes: SLC15A1 or SLC15A2 Closed in the default model.

2954. Transport of CysCys, Extracellular
   H+ [extracellular] + Cystyl-Cysteine [extracellular] => H+ [cytosol] + Cystyl-Cysteine [cytosol]
   Genes: SLC15A1 or SLC15A2 Closed in the default model.

2955. Transport of CysGlnMet, Extracellular
   H+ [extracellular] + Cystyl-Glutaminyl-Methionine [extracellular] => H+ [cytosol] + Cystyl-Glutaminyl-Methionine [cytosol]
   Genes: SLC15A1 or SLC15A2 Closed in the default model.

2956. Transport of CysGluHis, Extracellular
   H+ [extracellular] + Cystyl-Glutamyl-Histidine [extracellular] => H+ [cytosol] + Cystyl-Glutamyl-Histidine [cytosol]
   Genes: SLC15A1 or SLC15A2 Closed in the default model.

2957. Transport of CysGluTrp, Extracellular
   H+ [extracellular] + Cystyl-Glutamyl-Tryptophan [extracellular] => H+ [cytosol] + Cystyl-Glutamyl-Tryptophan [cytosol]
   Genes: SLC15A1 or SLC15A2 Closed in the default model.

2958. Transport of CysLeuThr, Extracellular
   H+ [extracellular] + Cystyl-Leucyl-Threonine [extracellular] => H+ [cytosol] + Cystyl-Leucyl-Threonine [cytosol]
   Genes: SLC15A1 or SLC15A2 Closed in the default model.

2959. Transport of CysSerMet, Extracellular
   H+ [extracellular] + Cystyl-Seryl-Methionine [extracellular] => H+ [cytosol] + Cystyl-Seryl-Methionine [cytosol]
   Genes: SLC15A1 or SLC15A2 Closed in the default model.

2960. Transport of CystyrAsn, Extracellular
   H+ [extracellular] + Cystyl-Tyrosyl-Asparagine [extracellular] => H+ [cytosol] + Cystyl-Tyrosyl-Asparagine [cytosol]
   Genes: SLC15A1 or SLC15A2 Closed in the default model.

2961. Transport of GlnAsnGln, Extracellular
   H+ [extracellular] + Glutaminyl-Asparaginyl-Glutamine [extracellular] => H+ [cytosol] + Glutaminyl-Asparaginyl-Glutamine [cytosol]
   Genes: SLC15A1 or SLC15A2 Closed in the default model.

2962. Transport of GlnHisHis, Extracellular
   H+ [extracellular] + Glutaminyl-Histidyl-Histidine [extracellular] => H+ [cytosol] + Glutaminyl-Histidyl-Histidine [cytosol]
   Genes: SLC15A1 or SLC15A2 Closed in the default model.

2963. Transport of GlnHisLys, Extracellular
   H+ [extracellular] + Glutaminyl-Histidyl-Lysine [extracellular] => H+ [cytosol] + Glutaminyl-Histidyl-Lysine [cytosol]
   Genes: SLC15A1 or SLC15A2 Closed in the default model.

2964. Transport of GlnLysLys, Extracellular
   H+ [extracellular] + Glutaminyl-Lysyl-Lysine [extracellular] => H+ [cytosol] + Glutaminyl-Lysyl-Lysine [cytosol]
   Genes: SLC15A1 or SLC15A2 Closed in the default model.

2965. Transport of GlnLysTrp, Extracellular
   H+ [extracellular] + Glutaminyl-Lysyl-Tryptophan [extracellular] => H+ [cytosol] + Glutaminyl-Lysyl-Tryptophan [cytosol]
   Genes: SLC15A1 or SLC15A2 Closed in the default model.

2966. Transport of GlnProGlu, Extracellular
   H+ [extracellular] + Glutaminyl-Prolyl-Glutamate [extracellular] => H+ [cytosol] + Glutaminyl-Prolyl-Glutamate [cytosol]
   Genes: SLC15A1 or SLC15A2 Closed in the default model.

2967. Transport of GlnTrpGlu, Extracellular
   H+ [extracellular] + Glutaminyl-Tryptophanyl-Glutamate [extracellular] => H+ [cytosol] + Glutaminyl-Tryptophanyl-Glutamate [cytosol]
   Genes: SLC15A1 or SLC15A2 Closed in the default model.

2968. Transport of GlntyrLeu, Extracellular
   H+ [extracellular] + Glutaminyl-Tyrosyl-Leucine [extracellular] => H+ [cytosol] + Glutaminyl-Tyrosyl-Leucine [cytosol]
   Genes: SLC15A1 or SLC15A2 Closed in the default model.

2969. Transport of GluArgLeu, Extracellular
   H+ [extracellular] + Glutaminyl-Arginyl-Leucine [extracellular] => H+ [cytosol] + Glutaminyl-Arginyl-Leucine [cytosol]
   Genes: SLC15A1 or SLC15A2 Closed in the default model.

2970. Transport of GluAsnLeu, Extracellular
   H+ [extracellular] + Glutaminyl-Asparaginyl-Leucine [extracellular] => H+ [cytosol] + Glutaminyl-Asparaginyl-Leucine [cytosol]
   Genes: SLC15A1 or SLC15A2 Closed in the default model.

2971. Transport of GluGlu, Extracellular
   H+ [extracellular] + Glutamyl-Glutamate [extracellular] => H+ [cytosol] + Glutamyl-Glutamate [cytosol]
   Genes: SLC15A1 or SLC15A2 Closed in the default model.

2972. Transport of GluIleLys, Extracellular
   H+ [extracellular] + Glutamyl-Isoleucyl-Lysine [extracellular] => H+ [cytosol] + Glutamyl-Isoleucyl-Lysine [cytosol]
   Genes: SLC15A1 or SLC15A2 Closed in the default model.

2973. Transport of GluLeu, Extracellular
   H+ [extracellular] + Glutamyl-Leucine [extracellular] => H+ [cytosol] + Glutamyl-Leucine [cytosol]
   Genes: SLC15A1 or SLC15A2 Closed in the default model.

2974. Transport of GluMet, Extracellular
   H+ [extracellular] + Glutamyl-Methionine [extracellular] => H+ [cytosol] + Glutamyl-Methionine [cytosol]
   Genes: SLC15A1 or SLC15A2 Closed in the default model.

2975. Transport of GluMetHis, Extracellular
   H+ [extracellular] + Glutamyl-Methioninyl-Histidine [extracellular] => H+ [cytosol] + Glutamyl-Methioninyl-Histidine [cytosol]
   Genes: SLC15A1 or SLC15A2 Closed in the default model.

2976. Transport of GluThr, Extracellular
   H+ [extracellular] + Glutamyl-Threonine [extracellular] => H+ [cytosol] + Glutamyl-Threonine [cytosol]
   Genes: SLC15A1 or SLC15A2 Closed in the default model.

2977. Transport of GluThrLys, Extracellular
   H+ [extracellular] + Glutamyl-Threonyl-Lysine [extracellular] => H+ [cytosol] + Glutamyl-Threonyl-Lysine [cytosol]
   Genes: SLC15A1 or SLC15A2 Closed in the default model.

2978. Transport of GluTrpAla, Extracellular
   H+ [extracellular] + Glutamyl-Tryptophanyl-Alanine [extracellular] => H+ [cytosol] + Glutamyl-Tryptophanyl-Alanine [cytosol]
   Genes: SLC15A1 or SLC15A2 Closed in the default model.

2979. Transport of GlyHisAsn, Extracellular
   H+ [extracellular] + Glycyl-Histidyl-Asparagine [extracellular] => H+ [cytosol] + Glycyl-Histidyl-Asparagine [cytosol]
   Genes: SLC15A1 or SLC15A2 Closed in the default model.

2980. Transport of GlyHisLys, Extracellular
   H+ [extracellular] + Glycyl-Histidyl-Lysine [extracellular] => H+ [cytosol] + Glycyl-Histidyl-Lysine [cytosol]
   Genes: SLC15A1 or SLC15A2 Closed in the default model.

2981. Transport of GlyLysCys, Extracellular
   H+ [extracellular] + Glycyl-Lysyl-Cysteine [extracellular] => H+ [cytosol] + Glycyl-Lysyl-Cysteine [cytosol]
   Genes: SLC15A1 or SLC15A2 Closed in the default model.

2982. Transport of GlyLysPhe, Extracellular
   H+ [extracellular] + Glycyl-Lysyl-Phenylalanine [extracellular] => H+ [cytosol] + Glycyl-Lysyl-Phenylalanine [cytosol]
   Genes: SLC15A1 or SLC15A2 Closed in the default model.

2983. Transport of GlytyrLys, Extracellular
   H+ [extracellular] + Glycyl-Tyrosyl-Lysine [extracellular] => H+ [cytosol] + Glycyl-Tyrosyl-Lysine [cytosol]
   Genes: SLC15A1 or SLC15A2 Closed in the default model.

2984. Transport of GlyValHis, Extracellular
   H+ [extracellular] + Glycyl-Valyl-Histidine [extracellular] => H+ [cytosol] + Glycyl-Valyl-Histidine [cytosol]
   Genes: SLC15A1 or SLC15A2 Closed in the default model.

2985. Transport of HisArgCys, Extracellular
   H+ [extracellular] + Histidyl-Arginyl-Cysteine [extracellular] => H+ [cytosol] + Histidyl-Arginyl-Cysteine [cytosol]
   Genes: SLC15A1 or SLC15A2 Closed in the default model.

2986. Transport of HisArgSer, Extracellular
   H+ [extracellular] + Histidyl-Arginyl-Serine [extracellular] => H+ [cytosol] + Histidyl-Arginyl-Serine [cytosol]
   Genes: SLC15A1 or SLC15A2 Closed in the default model.

2987. Transport of HisAsp, Extracellular
   H+ [extracellular] + Histidyl-Aspartate [extracellular] => H+ [cytosol] + Histidyl-Aspartate [cytosol]
   Genes: SLC15A1 or SLC15A2 Closed in the default model.

2988. Transport of HisCysCys, Extracellular
   H+ [extracellular] + Histidyl-Cystyl-Cysteine [extracellular] => H+ [cytosol] + Histidyl-Cystyl-Cysteine [cytosol]
   Genes: SLC15A1 or SLC15A2 Closed in the default model.

2989. Transport of HisGlnAla, Extracellular
   H+ [extracellular] + Histidyl-Glutaminyl-Alanine [extracellular] => H+ [cytosol] + Histidyl-Glutaminyl-Alanine [cytosol]
   Genes: SLC15A1 or SLC15A2 Closed in the default model.

2990. Transport of HisGlu, Extracellular
   H+ [extracellular] + Histidyl-Glutamate [extracellular] => H+ [cytosol] + Histidyl-Glutamate [cytosol]
   Genes: SLC15A1 or SLC15A2 Closed in the default model.

2991. Transport of HisGluGln, Extracellular
   H+ [extracellular] + Histidyl-Glutamyl-Glutamine [extracellular] => H+ [cytosol] + Histidyl-Glutamyl-Glutamine [cytosol]
   Genes: SLC15A1 or SLC15A2 Closed in the default model.

2992. Transport of HisGlyLys, Extracellular
   H+ [extracellular] + Histidyl-Lysyl-Lysine [extracellular] => H+ [cytosol] + Histidyl-Lysyl-Lysine [cytosol]
   Genes: SLC15A1 or SLC15A2 Closed in the default model.

2993. Transport of HisHisLys, Extracellular
   H+ [extracellular] + Histidyl-Histidyl-Lysine [extracellular] => H+ [cytosol] + Histidyl-Histidyl-Lysine [cytosol]
   Genes: SLC15A1 or SLC15A2 Closed in the default model.

2994. Transport of HisLysAla, Extracellular
   H+ [extracellular] + Histidyl-Lysyl-Alanine [extracellular] => H+ [cytosol] + Histidyl-Lysyl-Alanine [cytosol]
   Genes: SLC15A1 or SLC15A2 Closed in the default model.

2995. Transport of HisLysGlu, Extracellular
   H+ [extracellular] + Histidyl-Lysyl-Glutamate [extracellular] => H+ [cytosol] + Histidyl-Lysyl-Glutamate [cytosol]
   Genes: SLC15A1 or SLC15A2 Closed in the default model.

2996. Transport of HisLysIle, Extracellular
   H+ [extracellular] + Histidyl-Lysyl-Isoleucine [extracellular] => H+ [cytosol] + Histidyl-Lysyl-Isoleucine [cytosol]
   Genes: SLC15A1 or SLC15A2 Closed in the default model.

2997. Transport of HisLysThr, Extracellular
   H+ [extracellular] + Histidyl-Lysyl-Threonine [extracellular] => H+ [cytosol] + Histidyl-Lysyl-Threonine [cytosol]
   Genes: SLC15A1 or SLC15A2 Closed in the default model.

2998. Transport of HisLysVal, Extracellular
   H+ [extracellular] + Histidyl-Lysyl-Valine [extracellular] => H+ [cytosol] + Histidyl-Lysyl-Valine [cytosol]
   Genes: SLC15A1 or SLC15A2 Closed in the default model.

2999. Transport of HisMet, Extracellular
   H+ [extracellular] + Histidyl-Methionine [extracellular] => H+ [cytosol] + Histidyl-Methionine [cytosol]
   Genes: SLC15A1 or SLC15A2 Closed in the default model.

3000. Transport of HisMetGln, Extracellular
   H+ [extracellular] + Histidyl-Methionyl-Glutamine [extracellular] => H+ [cytosol] + Histidyl-Methionyl-Glutamine [cytosol]
   Genes: SLC15A1 or SLC15A2 Closed in the default model.

3001. Transport of HisPheArg, Extracellular
   H+ [extracellular] + Histidyl-Phenylalanyl-Arginine [extracellular] => H+ [cytosol] + Histidyl-Phenylalanyl-Arginine [cytosol]
   Genes: SLC15A1 or SLC15A2 Closed in the default model.

3002. Transport of HisProLys, Extracellular
   H+ [extracellular] + Histidyl-Prolyl-Lysine [extracellular] => H+ [cytosol] + Histidyl-Prolyl-Lysine [cytosol]
   Genes: SLC15A1 or SLC15A2 Closed in the default model.

3003. Transport of HisTrpHis, Extracellular
   H+ [extracellular] + Histidyl-Tryptophanyl-Histidine [extracellular] => H+ [cytosol] + Histidyl-Tryptophanyl-Histidine [cytosol]
   Genes: SLC15A1 or SLC15A2 Closed in the default model.

3004. Transport of IleArgIle, Extracellular
   H+ [extracellular] + Isoleucyl-Arginyl-Isoleucine [extracellular] => H+ [cytosol] + Isoleucyl-Arginyl-Isoleucine [cytosol]
   Genes: SLC15A1 or SLC15A2 Closed in the default model.

3005. Transport of IleAsnHis, Extracellular
   H+ [extracellular] + Isoleucyl-Asparaginyl-Histidine [extracellular] => H+ [cytosol] + Isoleucyl-Asparaginyl-Histidine [cytosol]
   Genes: SLC15A1 or SLC15A2 Closed in the default model.

3006. Transport of IleAsp, Extracellular
   H+ [extracellular] + Isolecyl-Aspartate [extracellular] => H+ [cytosol] + Isolecyl-Aspartate [cytosol]
   Genes: SLC15A1 or SLC15A2 Closed in the default model.

3007. Transport of IleGlnGlu, Extracellular
   H+ [extracellular] + Isolecyl-Glutaminyl-Glutamate [extracellular] => H+ [cytosol] + Isolecyl-Glutaminyl-Glutamate [cytosol]
   Genes: SLC15A1 or SLC15A2 Closed in the default model.

Subsystem: Transport reactions